Tetrahydrobiopterin metabolism in Helicobacter pylori Hp P 13b
Subsystem of AGORA2 Helicobacter pylori Hp P 13b, a genome-scale metabolic model of Helicobacter pylori Hp P 13b, version 2.01. It holds 3 reactions and 3 genes.
Reactions are grouped by the subsystem they have in other AGORA2 strains.

- 6,7-dihydrobiopterin + H+ + NADH => NAD+ + 5,6,7,8-tetrahydrobiopterin in the cytoplasm. 6, 7-Dihydropteridine Reductase (EC 1.5.1.34), encoded by AYS36_RS04275 or AYS36_RS05825. MetaNetX MNXR97436.
- GTP + H2O => 7,8-dihydroneopterin 3-triphosphate(4-) + Formate + H+ in the cytoplasm. GTP Cyclohydrolase I (EC 3.5.4.16), encoded by 992107.3.1172_1.peg. Rhea 17476; KEGG R00424; MetaNetX MNXR100453.
- 6,7-dihydrobiopterin + H+ + NADPH => NADP+ + 5,6,7,8-tetrahydrobiopterin in the cytoplasm. NADPH:6, 7-Dihydropteridine Oxidoreductase Ec:1.5.1.34, encoded by AYS36_RS05825 or AYS36_RS04275. MetaNetX MNXR105334.